azospira_genomic (mishakula-group/community_sampling): Exchange and demand reactions (part 2 of 9)
Organism: an organism or community that the file does not name
7339 reactions.

Boundary reactions, fraction_reaction, leaves the system: oryzae_rxn02121_oryzae_c0_oryzae_c lower bound; oryzae_rxn02121_oryzae_c0_oryzae_c upper bound; oryzae_APNPT_oryzae_c upper bound; oryzae_rxn02138_oryzae_c0_oryzae_c lower bound; oryzae_rxn02138_oryzae_c0_oryzae_c upper bound; oryzae_DNADDP_oryzae_c upper bound; oryzae_NNATm_oryzae_c lower bound; oryzae_NNATm_oryzae_c upper bound; oryzae_rxn02159_oryzae_c0_oryzae_c lower bound; oryzae_rxn02159_oryzae_c0_oryzae_c upper bound; oryzae_HISTP_oryzae_c upper bound; oryzae_rxn02166_oryzae_c0_oryzae_c upper bound; oryzae_ECOAH1_oryzae_c lower bound; oryzae_ECOAH1_oryzae_c upper bound; oryzae_rxn02168_oryzae_c0_oryzae_c lower bound; oryzae_rxn02168_oryzae_c0_oryzae_c upper bound; oryzae_APPAT_oryzae_c lower bound; oryzae_APPAT_oryzae_c upper bound; oryzae_DPCOAPP_oryzae_c upper bound; oryzae_HPHL_oryzae_c lower bound; oryzae_HPHL_oryzae_c upper bound; oryzae_rxn02185_oryzae_c0_oryzae_c lower bound; oryzae_rxn02185_oryzae_c0_oryzae_c upper bound; oryzae_rxn02186_oryzae_c0_oryzae_c upper bound; oryzae_rxn02200_oryzae_c0_oryzae_c upper bound; oryzae_rxn02201_oryzae_c0_oryzae_c upper bound; oryzae_DHQS_oryzae_c upper bound; oryzae_DHQTi_oryzae_c upper bound; oryzae_AMID3_oryzae_c upper bound; oryzae_rxn02228_oryzae_c0_oryzae_c lower bound; oryzae_rxn02228_oryzae_c0_oryzae_c upper bound; oryzae_rxn02234_oryzae_c0_oryzae_c lower bound; oryzae_rxn02234_oryzae_c0_oryzae_c upper bound; oryzae_rxn02244_oryzae_c0_oryzae_c lower bound; oryzae_rxn02244_oryzae_c0_oryzae_c upper bound; oryzae_ACSERSULL_oryzae_c lower bound; oryzae_ACSERSULL_oryzae_c upper bound; oryzae_rxn02250_oryzae_c0_oryzae_c upper bound; oryzae_rxn02258_oryzae_c0_oryzae_c lower bound; oryzae_rxn02258_oryzae_c0_oryzae_c upper bound; oryzae_rxn02260_oryzae_c0_oryzae_c upper bound; oryzae__3HPCOAHYD_oryzae_c lower bound; oryzae_UPP3S_oryzae_c lower bound; oryzae_UPP3S_oryzae_c upper bound; oryzae_rxn02267_oryzae_c0_oryzae_c lower bound; oryzae_rxn02268_oryzae_c0_oryzae_c upper bound; oryzae_OIVD3_oryzae_c upper bound; oryzae_GDBTALDH_oryzae_c lower bound; oryzae_GDBTALDH_oryzae_c upper bound; oryzae_AMID_oryzae_c upper bound; oryzae_rxn02284_oryzae_c0_oryzae_c lower bound; oryzae_rxn02285_oryzae_c0_oryzae_c lower bound; oryzae_rxn02286_oryzae_c0_oryzae_c upper bound; oryzae_UPP3MT_oryzae_c lower bound; oryzae_UPP3MT_oryzae_c upper bound; oryzae_UPPDC1_oryzae_c upper bound; oryzae_CHCOAL_oryzae_c upper bound; oryzae_AOXSr_oryzae_c upper bound; oryzae_rxn02302_oryzae_c0_oryzae_c lower bound; oryzae_rxn02302_oryzae_c0_oryzae_c upper bound; oryzae_CPPPGO_oryzae_c upper bound; oryzae_rxn02304_oryzae_c0_oryzae_c upper bound; oryzae_AMAOTr_oryzae_c lower bound; oryzae_AMAOTr_oryzae_c upper bound; oryzae_AOOA_oryzae_c lower bound; oryzae_AOOA_oryzae_c upper bound; oryzae_rxn02331_oryzae_c0_oryzae_c lower bound; oryzae_PPCDC_oryzae_c upper bound; oryzae_rxn02342_oryzae_c0_oryzae_c lower bound; oryzae_rxn02342_oryzae_c0_oryzae_c upper bound; oryzae_rxn02345_oryzae_c0_oryzae_c lower bound; oryzae_rxn02345_oryzae_c0_oryzae_c upper bound; oryzae_rxn02350_oryzae_c0_oryzae_c lower bound; oryzae_rxn02350_oryzae_c0_oryzae_c upper bound; oryzae__34DHALDD_oryzae_c lower bound; oryzae__34DHALDD_oryzae_c upper bound; oryzae__34DHPLACOX_NADP_oryzae_c lower bound; oryzae__34DHPLACOX_NADP_oryzae_c upper bound; oryzae_G5DHx_oryzae_c lower bound; oryzae_G5SADrm_oryzae_c upper bound; oryzae_rxn02376_oryzae_c0_oryzae_c lower bound; oryzae_rxn02376_oryzae_c0_oryzae_c upper bound; oryzae_rxn02379_oryzae_c0_oryzae_c lower bound; oryzae_rxn02379_oryzae_c0_oryzae_c upper bound; oryzae_rxn02380_oryzae_c0_oryzae_c lower bound; oryzae_rxn02380_oryzae_c0_oryzae_c upper bound; oryzae_NT5C_oryzae_c upper bound; oryzae_NNDPR_oryzae_c lower bound; oryzae_rxn02404_oryzae_c0_oryzae_c upper bound; oryzae_rxn02405_oryzae_c0_oryzae_c upper bound; oryzae_rxn02424_oryzae_c0_oryzae_c upper bound; oryzae_rxn02441_oryzae_c0_oryzae_c lower bound; oryzae_rxn02441_oryzae_c0_oryzae_c upper bound; oryzae_GDTP_oryzae_c upper bound; oryzae_AGGPR_oryzae_c lower bound; oryzae_AGGPR_oryzae_c upper bound; oryzae_IGPDH_oryzae_c upper bound; oryzae_APRAUR_oryzae_c lower bound; oryzae_APRAUR_oryzae_c upper bound; oryzae_DHPPDA2_oryzae_c upper bound; oryzae_PSCIT_oryzae_c lower bound; oryzae_PSCIT_oryzae_c upper bound; oryzae_rxn02504_oryzae_c0_oryzae_c upper bound; oryzae_IGPS_oryzae_c upper bound; oryzae_PRAI_oryzae_c lower bound; oryzae_PRAI_oryzae_c upper bound; oryzae_rxn02516_oryzae_c0_oryzae_c upper bound; oryzae_NDPK10_oryzae_c lower bound; oryzae_NDPK10_oryzae_c upper bound; oryzae_NTPP10_oryzae_c upper bound; oryzae_SELNPS_oryzae_c lower bound; oryzae_SELNPS_oryzae_c upper bound; oryzae_rxn02570_oryzae_c0_oryzae_c lower bound; oryzae_rxn02570_oryzae_c0_oryzae_c upper bound; oryzae_ACSERL_oryzae_c upper bound; oryzae_ACOAR3m_oryzae_c lower bound; oryzae_ACOA80OR_oryzae_c lower bound; oryzae_ACOA80OR_oryzae_c upper bound; oryzae_ACACT4m_oryzae_c lower bound; oryzae_ACACT4m_oryzae_c upper bound; oryzae_ACOAR5m_oryzae_c lower bound; oryzae_ACOA120OR_oryzae_c lower bound; oryzae_ACOA120OR_oryzae_c upper bound; oryzae_rxn02727_oryzae_c0_oryzae_c lower bound; oryzae_rxn02727_oryzae_c0_oryzae_c upper bound; oryzae_rxn02729_oryzae_c0_oryzae_c lower bound; oryzae_rxn02729_oryzae_c0_oryzae_c upper bound; oryzae_rxn02744_oryzae_c0_oryzae_c lower bound; oryzae_rxn02744_oryzae_c0_oryzae_c upper bound; oryzae_rxn02747_oryzae_c0_oryzae_c upper bound; oryzae_rxn02749_oryzae_c0_oryzae_c lower bound; oryzae_rxn02749_oryzae_c0_oryzae_c upper bound; oryzae_rxn02770_oryzae_c0_oryzae_c lower bound; oryzae_rxn02770_oryzae_c0_oryzae_c upper bound; oryzae_rxn02772_oryzae_c0_oryzae_c lower bound; oryzae_rxn02772_oryzae_c0_oryzae_c upper bound; oryzae_IMDHT_oryzae_c lower bound; oryzae_IMDHT_oryzae_c upper bound; oryzae_r0648_oryzae_c lower bound; oryzae_r0648_oryzae_c upper bound; oryzae_rxn02792_oryzae_c0_oryzae_c upper bound; oryzae_ACOAR6m_oryzae_c lower bound; oryzae_ACOA140OR_oryzae_c lower bound; oryzae_ACOA140OR_oryzae_c upper bound; oryzae_ACACT7m_oryzae_c lower bound; oryzae_ACACT7m_oryzae_c upper bound; oryzae_IMDHT_3c2hmp_oryzae_c lower bound; oryzae_IMDHT_3c2hmp_oryzae_c upper bound; oryzae_rxn02812_oryzae_c0_oryzae_c lower bound; oryzae_rxn02812_oryzae_c0_oryzae_c upper bound.

Boundary reactions, fraction_reaction, leaves the system: oryzae_SUCBZL_oryzae_c upper bound; oryzae_PRADPh_oryzae_c upper bound; oryzae_PRACHh_oryzae_c lower bound; oryzae_PRACHh_oryzae_c upper bound; oryzae_DGC3D_oryzae_c lower bound; oryzae_DGC3D_oryzae_c upper bound; oryzae_ALDD20x_1_oryzae_c lower bound; oryzae_ALDD20x_1_oryzae_c upper bound; oryzae_ACOAD8m_oryzae_c upper bound; oryzae_rxn02869_oryzae_c0_oryzae_c lower bound; oryzae_rxn02869_oryzae_c0_oryzae_c upper bound; oryzae_rxn02875_oryzae_c0_oryzae_c lower bound; oryzae_rxn02875_oryzae_c0_oryzae_c upper bound; oryzae_ECH_3hivcoa_oryzae_c lower bound; oryzae_ECH_3hivcoa_oryzae_c upper bound; oryzae_MCCC_oryzae_c upper bound; oryzae_PPRGL_oryzae_c upper bound; oryzae_NNDMBRT_oryzae_c lower bound; oryzae_NNDMBRT_oryzae_c upper bound; oryzae_NPHS_oryzae_c upper bound; oryzae_ECOAH5_oryzae_c lower bound; oryzae_ECOAH5_oryzae_c upper bound; oryzae_PSAT_oryzae_c lower bound; oryzae_PSAT_oryzae_c upper bound; oryzae_rxn02928_oryzae_c0_oryzae_c lower bound; oryzae_rxn02929_oryzae_c0_oryzae_c lower bound; oryzae_HACD9_oryzae_c lower bound; oryzae_HACD9_oryzae_c upper bound; oryzae_ECOAH9ir_oryzae_c lower bound; oryzae_ECOAH9ir_oryzae_c upper bound; oryzae_rxn02936_oryzae_c0_oryzae_c lower bound; oryzae_rxn02936_oryzae_c0_oryzae_c upper bound; oryzae_rxn02937_oryzae_c0_oryzae_c upper bound; oryzae_SOTA_oryzae_c lower bound; oryzae_SOTA_oryzae_c upper bound; oryzae_rxn02949_oryzae_c0_oryzae_c lower bound; oryzae_rxn02949_oryzae_c0_oryzae_c upper bound; oryzae_rxn02986_oryzae_c0_oryzae_c lower bound; oryzae_rxn02986_oryzae_c0_oryzae_c upper bound; oryzae_QULNS_oryzae_c lower bound; oryzae_rxn02990_oryzae_c0_oryzae_c lower bound; oryzae_rxn02996_oryzae_c0_oryzae_c lower bound; oryzae_rxn02996_oryzae_c0_oryzae_c upper bound; oryzae_FPGFTh_oryzae_c lower bound; oryzae_FPGFTh_oryzae_c upper bound; oryzae_THDPS_oryzae_c upper bound; oryzae_APCPT_oryzae_c upper bound; oryzae_MHPGLUT_oryzae_c upper bound; oryzae__4C2HM6SADH_oryzae_c lower bound; oryzae__4C2HM6SADH_oryzae_c upper bound; oryzae_MTRI_oryzae_c lower bound; oryzae_MTRI_oryzae_c upper bound; oryzae_MICITDr_oryzae_c lower bound; oryzae_MICITDr_oryzae_c upper bound; oryzae_IPMD_oryzae_c lower bound; oryzae_IPMD_oryzae_c upper bound; oryzae_rxn03068_oryzae_c0_oryzae_c lower bound; oryzae_rxn03068_oryzae_c0_oryzae_c upper bound; oryzae_DLDLBT_oryzae_c lower bound; oryzae_DLDLBT_oryzae_c upper bound; oryzae_rxn03084_oryzae_c0_oryzae_c upper bound; oryzae_SDPTA_oryzae_c lower bound; oryzae_SDPTA_oryzae_c upper bound; oryzae_rxn03106_oryzae_c0_oryzae_c lower bound; oryzae_rxn03106_oryzae_c0_oryzae_c upper bound; oryzae_rxn03126_oryzae_c0_oryzae_c upper bound; oryzae_USHD_oryzae_c upper bound; oryzae_IG3PS_oryzae_c lower bound; oryzae_IG3PS_oryzae_c upper bound; oryzae_rxn03136_oryzae_c0_oryzae_c lower bound; oryzae_rxn03136_oryzae_c0_oryzae_c upper bound; oryzae_AICART_oryzae_c lower bound; oryzae_AICART_oryzae_c upper bound; oryzae_UHGADA_oryzae_c lower bound; oryzae_UHGADA_oryzae_c upper bound; oryzae_rxn03147_oryzae_c0_oryzae_c upper bound; oryzae_LPADSS_oryzae_c lower bound; oryzae_LPADSS_oryzae_c upper bound; oryzae_rxn03164_oryzae_c0_oryzae_c upper bound; oryzae_rxn03167_oryzae_c0_oryzae_c upper bound; oryzae_r0708_oryzae_c lower bound; oryzae_PRICIh_oryzae_c lower bound; oryzae_PRICIh_oryzae_c upper bound; oryzae_TDSK_oryzae_c upper bound; oryzae_MOAT_oryzae_c upper bound; oryzae_rxn03194_oryzae_c0_oryzae_c lower bound; oryzae_rxn03194_oryzae_c0_oryzae_c upper bound; oryzae__3DH5HPBMTm_oryzae_c lower bound; oryzae__3DH5HPBMTm_oryzae_c upper bound; oryzae_HACD7_oryzae_c lower bound; oryzae_HACD7_oryzae_c upper bound; oryzae_ECOAH7_oryzae_c lower bound; oryzae_ECOAH7_oryzae_c upper bound; oryzae_ECOAH6_oryzae_c lower bound; oryzae_ECOAH6_oryzae_c upper bound; oryzae_HACD5_oryzae_c lower bound; oryzae_HACD5_oryzae_c upper bound; oryzae_ACACT5r_1_oryzae_c lower bound; oryzae_ACACT5r_1_oryzae_c upper bound; oryzae_HACD4_oryzae_c lower bound; oryzae_HACD4_oryzae_c upper bound; oryzae_ECOAH4_oryzae_c lower bound; oryzae_ECOAH4_oryzae_c upper bound; oryzae_HACD3_oryzae_c lower bound; oryzae_HACD3_oryzae_c upper bound; oryzae_ECOAH3_oryzae_c lower bound; oryzae_ECOAH3_oryzae_c upper bound; oryzae_rxn03248_oryzae_c0_oryzae_c lower bound; oryzae_rxn03248_oryzae_c0_oryzae_c upper bound; oryzae_HACD2_oryzae_c lower bound; oryzae_HACD2_oryzae_c upper bound; oryzae_ECOAH2_oryzae_c lower bound; oryzae_ECOAH2_oryzae_c upper bound; oryzae_rxn03251_oryzae_c0_oryzae_c lower bound; oryzae_rxn03251_oryzae_c0_oryzae_c upper bound; oryzae_ACOAD4_1_oryzae_c lower bound; oryzae_ACOAD4f_oryzae_c lower bound; oryzae_ACOAD4f_oryzae_c upper bound; oryzae_rxn03254_oryzae_c0_oryzae_c lower bound; oryzae_rxn03254_oryzae_c0_oryzae_c upper bound; oryzae_rxn03263_oryzae_c0_oryzae_c lower bound; oryzae_rxn03263_oryzae_c0_oryzae_c upper bound; oryzae_rxn03269_oryzae_c0_oryzae_c lower bound; oryzae_rxn03269_oryzae_c0_oryzae_c upper bound; oryzae_rxn03282_oryzae_c0_oryzae_c lower bound; oryzae_rxn03282_oryzae_c0_oryzae_c upper bound; oryzae_rxn03287_oryzae_c0_oryzae_c lower bound; oryzae_rxn03287_oryzae_c0_oryzae_c upper bound; oryzae_rxn03289_oryzae_c0_oryzae_c lower bound; oryzae_rxn03289_oryzae_c0_oryzae_c upper bound; oryzae__34DHOXPEGOX_oryzae_c lower bound; oryzae__34DHOXPEGOX_oryzae_c upper bound; oryzae_rxn03335_oryzae_c0_oryzae_c lower bound; oryzae_rxn03335_oryzae_c0_oryzae_c upper bound; oryzae_rxn03336_oryzae_c0_oryzae_c lower bound; oryzae_rxn03336_oryzae_c0_oryzae_c upper bound; oryzae_rxn03340_oryzae_c0_oryzae_c lower bound; oryzae_rxn03340_oryzae_c0_oryzae_c upper bound; oryzae_rxn03341_oryzae_c0_oryzae_c lower bound; oryzae_rxn03341_oryzae_c0_oryzae_c upper bound; oryzae_rxn03343_oryzae_c0_oryzae_c lower bound; oryzae_rxn03343_oryzae_c0_oryzae_c upper bound; oryzae_rxn03344_oryzae_c0_oryzae_c lower bound; oryzae_rxn03344_oryzae_c0_oryzae_c upper bound; oryzae_rxn03354_oryzae_c0_oryzae_c lower bound; oryzae_rxn03354_oryzae_c0_oryzae_c upper bound; oryzae_rxn03356_oryzae_c0_oryzae_c lower bound; oryzae_rxn03356_oryzae_c0_oryzae_c upper bound; oryzae_SELCYSTGL_oryzae_c lower bound; oryzae_SELCYSTGL_oryzae_c upper bound.

Boundary reactions, fraction_reaction, leaves the system: oryzae_SELCYSTL_oryzae_c upper bound; oryzae_SELCYSTS_oryzae_c lower bound; oryzae_SELCYSTS_oryzae_c upper bound; oryzae_rxn03382_oryzae_c0_oryzae_c lower bound; oryzae_rxn03382_oryzae_c0_oryzae_c upper bound; oryzae_rxn03383_oryzae_c0_oryzae_c lower bound; oryzae_rxn03383_oryzae_c0_oryzae_c upper bound; oryzae_OHPHM_oryzae_c lower bound; oryzae_OHPHM_oryzae_c upper bound; oryzae_rxn03400_oryzae_c0_oryzae_c lower bound; oryzae_rxn03400_oryzae_c0_oryzae_c upper bound; oryzae_rxn03408_oryzae_c0_oryzae_c lower bound; oryzae_rxn03408_oryzae_c0_oryzae_c upper bound; oryzae_rxn03419_oryzae_c0_oryzae_c lower bound; oryzae_rxn03419_oryzae_c0_oryzae_c upper bound; oryzae_r0777_oryzae_c lower bound; oryzae_r0777_oryzae_c upper bound; oryzae_NABTNO_oryzae_c lower bound; oryzae_NABTNO_oryzae_c upper bound; oryzae_rxn03426_oryzae_c0_oryzae_c lower bound; oryzae_rxn03426_oryzae_c0_oryzae_c upper bound; oryzae_rxn03435_oryzae_c0_oryzae_c lower bound; oryzae_rxn03435_oryzae_c0_oryzae_c upper bound; oryzae_rxn03436_oryzae_c0_oryzae_c lower bound; oryzae_rxn03436_oryzae_c0_oryzae_c upper bound; oryzae_rxn03437_oryzae_c0_oryzae_c upper bound; oryzae_MOAT2_oryzae_c upper bound; oryzae_OHPBAT_oryzae_c lower bound; oryzae_OHPBAT_oryzae_c upper bound; oryzae__4HTHRS_oryzae_c lower bound; oryzae__4HTHRS_oryzae_c upper bound; oryzae_rxn03455_oryzae_c0_oryzae_c lower bound; oryzae_rxn03455_oryzae_c0_oryzae_c upper bound; oryzae_AGMHE_oryzae_c lower bound; oryzae_AGMHE_oryzae_c upper bound; oryzae_rxn03535_oryzae_c0_oryzae_c lower bound; oryzae_rxn03535_oryzae_c0_oryzae_c upper bound; oryzae_ACBIPGT_oryzae_c lower bound; oryzae_ACBIPGT_oryzae_c upper bound; oryzae_rxn03540_oryzae_c0_oryzae_c upper bound; oryzae_rxn03542_oryzae_c0_oryzae_c lower bound; oryzae_rxn03542_oryzae_c0_oryzae_c upper bound; oryzae_rxn03546_oryzae_c0_oryzae_c lower bound; oryzae_rxn03546_oryzae_c0_oryzae_c upper bound; oryzae_rxn03550_oryzae_c0_oryzae_c lower bound; oryzae_rxn03550_oryzae_c0_oryzae_c upper bound; oryzae_rxn03551_oryzae_c0_oryzae_c upper bound; oryzae_rxn03583_oryzae_c0_oryzae_c lower bound; oryzae_rxn03583_oryzae_c0_oryzae_c upper bound; oryzae_rxn03584_oryzae_c0_oryzae_c lower bound; oryzae_rxn03584_oryzae_c0_oryzae_c upper bound; oryzae_rxn03598_oryzae_c0_oryzae_c lower bound; oryzae_rxn03598_oryzae_c0_oryzae_c upper bound; oryzae_rxn03601_oryzae_c0_oryzae_c lower bound; oryzae_rxn03601_oryzae_c0_oryzae_c upper bound; oryzae_rxn03638_oryzae_c0_oryzae_c upper bound; oryzae_rxn03654_oryzae_c0_oryzae_c lower bound; oryzae_rxn03654_oryzae_c0_oryzae_c upper bound; oryzae_rxn03674_oryzae_c0_oryzae_c upper bound; oryzae_rxn03721_oryzae_c0_oryzae_c lower bound; oryzae_rxn03721_oryzae_c0_oryzae_c upper bound; oryzae_rxn03796_oryzae_c0_oryzae_c lower bound; oryzae_rxn03796_oryzae_c0_oryzae_c upper bound; oryzae_rxn03798_oryzae_c0_oryzae_c lower bound; oryzae_rxn03798_oryzae_c0_oryzae_c upper bound; oryzae_rxn03837_oryzae_c0_oryzae_c lower bound; oryzae_rxn03837_oryzae_c0_oryzae_c upper bound; oryzae_ADCL_oryzae_c upper bound; oryzae_rxn03860_oryzae_c0_oryzae_c lower bound; oryzae_rxn03860_oryzae_c0_oryzae_c upper bound; oryzae_rxn03861_oryzae_c0_oryzae_c lower bound; oryzae_rxn03869_oryzae_c0_oryzae_c upper bound; oryzae_rxn03874_oryzae_c0_oryzae_c lower bound; oryzae_rxn03874_oryzae_c0_oryzae_c upper bound; oryzae_rxn03895_oryzae_c0_oryzae_c lower bound; oryzae_rxn03895_oryzae_c0_oryzae_c upper bound; oryzae_rxn03901_oryzae_c0_oryzae_c upper bound; oryzae_rxn03903_oryzae_c0_oryzae_c lower bound; oryzae_rxn03903_oryzae_c0_oryzae_c upper bound; oryzae_rxn03904_oryzae_c0_oryzae_c lower bound; oryzae_rxn03904_oryzae_c0_oryzae_c upper bound; oryzae_CMS_oryzae_c lower bound; oryzae_CMS_oryzae_c upper bound; oryzae_CDPMEK_oryzae_c upper bound; oryzae_DXPS_oryzae_c upper bound; oryzae_MCS_oryzae_c upper bound; oryzae_GMHEPAT_oryzae_c lower bound; oryzae_GMHEPAT_oryzae_c upper bound; oryzae_rxn03917_oryzae_c0_oryzae_c lower bound; oryzae_rxn03917_oryzae_c0_oryzae_c upper bound; oryzae_rxn03918_oryzae_c0_oryzae_c upper bound; oryzae_rxn03919_oryzae_c0_oryzae_c upper bound; oryzae_rxn03923_oryzae_c0_oryzae_c upper bound; oryzae_UAGPT2_oryzae_c lower bound; oryzae_UAGPT2_oryzae_c upper bound; oryzae_rxn03934_oryzae_c0_oryzae_c lower bound; oryzae_rxn03934_oryzae_c0_oryzae_c upper bound; oryzae_rxn03935_oryzae_c0_oryzae_c lower bound; oryzae_rxn03935_oryzae_c0_oryzae_c upper bound; oryzae_rxn03951_oryzae_c0_oryzae_c lower bound; oryzae_rxn03951_oryzae_c0_oryzae_c upper bound; oryzae_rxn03955_oryzae_c0_oryzae_c lower bound; oryzae_rxn03955_oryzae_c0_oryzae_c upper bound; oryzae_DXPRIi_oryzae_c lower bound; oryzae_DXPRIi_oryzae_c upper bound; oryzae_GFUCS_oryzae_c lower bound; oryzae_GFUCS_oryzae_c upper bound; oryzae_FMNRx_oryzae_c lower bound; oryzae_FLDO_oryzae_c lower bound; oryzae_GTHAMPOR_oryzae_c lower bound; oryzae_rxn04005_oryzae_c0_oryzae_c lower bound; oryzae_rxn04005_oryzae_c0_oryzae_c upper bound; oryzae_rxn04113_oryzae_c0_oryzae_c upper bound; oryzae_rxn04234_oryzae_c0_oryzae_c lower bound; oryzae_rxn04234_oryzae_c0_oryzae_c upper bound; oryzae_rxn04274_oryzae_c0_oryzae_c lower bound; oryzae_rxn04274_oryzae_c0_oryzae_c upper bound; oryzae_rxn04275_oryzae_c0_oryzae_c lower bound; oryzae_rxn04275_oryzae_c0_oryzae_c upper bound; oryzae_rxn04285_oryzae_c0_oryzae_c lower bound; oryzae_rxn04285_oryzae_c0_oryzae_c upper bound; oryzae_rxn04308_oryzae_c0_oryzae_c upper bound; oryzae_ADCPS2_oryzae_c upper bound; oryzae_rxn04443_oryzae_c0_oryzae_c lower bound; oryzae_rxn04443_oryzae_c0_oryzae_c upper bound; oryzae_rxn04653_oryzae_c0_oryzae_c upper bound; oryzae_rxn04676_oryzae_c0_oryzae_c lower bound; oryzae_rxn04676_oryzae_c0_oryzae_c upper bound; oryzae_rxn04677_oryzae_c0_oryzae_c upper bound; oryzae_rxn04678_oryzae_c0_oryzae_c lower bound; oryzae_rxn04678_oryzae_c0_oryzae_c upper bound; oryzae_CPPPGO2_oryzae_c upper bound; oryzae_rxn04726_oryzae_c0_oryzae_c lower bound; oryzae_rxn04726_oryzae_c0_oryzae_c upper bound; oryzae_rxn04736_oryzae_c0_oryzae_c lower bound; oryzae_rxn04736_oryzae_c0_oryzae_c upper bound; oryzae_HADPCOADH3_oryzae_c lower bound; oryzae_rxn04751_oryzae_c0_oryzae_c lower bound; oryzae_rxn04751_oryzae_c0_oryzae_c upper bound; oryzae_rxn04789_oryzae_c0_oryzae_c lower bound; oryzae_rxn04789_oryzae_c0_oryzae_c upper bound; oryzae_rxn04793_oryzae_c0_oryzae_c upper bound; oryzae_rxn04865_oryzae_c0_oryzae_c lower bound; oryzae_rxn04865_oryzae_c0_oryzae_c upper bound; oryzae_rxn04866_oryzae_c0_oryzae_c lower bound; oryzae_rxn04866_oryzae_c0_oryzae_c upper bound; oryzae_rxn04951_oryzae_c0_oryzae_c lower bound; oryzae_rxn04951_oryzae_c0_oryzae_c upper bound; oryzae_rxn04996_oryzae_c0_oryzae_c lower bound; oryzae_rxn05003_oryzae_c0_oryzae_c lower bound.

Boundary reactions, fraction_reaction, leaves the system: oryzae_rxn05003_oryzae_c0_oryzae_c upper bound; oryzae_rxn05005_oryzae_c0_oryzae_c lower bound; oryzae_rxn05005_oryzae_c0_oryzae_c upper bound; oryzae_rxn05006_oryzae_c0_oryzae_c lower bound; oryzae_rxn05006_oryzae_c0_oryzae_c upper bound; oryzae_rxn05029_oryzae_c0_oryzae_c lower bound; oryzae_rxn05029_oryzae_c0_oryzae_c upper bound; oryzae_DB4PS_oryzae_c upper bound; oryzae_ADCPS1_oryzae_c upper bound; oryzae_rxn05059_oryzae_c0_oryzae_c upper bound; oryzae_ARAT_oryzae_c lower bound; oryzae_ARAT_oryzae_c upper bound; oryzae_RE0691C_oryzae_c lower bound; oryzae_RE0691C_oryzae_c upper bound; oryzae_PIabc upper bound; oryzae_GLUabc upper bound; oryzae_GLCabc upper bound; oryzae_rxn05148_c0 upper bound; oryzae_rxn05149_c0 upper bound; oryzae_ZNabc upper bound; oryzae_LYSabc upper bound; oryzae_ASPabc upper bound; oryzae_SULabc upper bound; oryzae_ARGabc upper bound; oryzae_GLNabc upper bound; oryzae_ORNabc upper bound; oryzae_LEUabc upper bound; oryzae_GALabc upper bound; oryzae_PTRCabc upper bound; oryzae_HISabc upper bound; oryzae_PROabc upper bound; oryzae_rxn05166_c0 upper bound; oryzae_rxn05167_c0 upper bound; oryzae_VALabc upper bound; oryzae_rxn05169_c0 upper bound; oryzae_MALTabc upper bound; oryzae_NO3abcpp upper bound; oryzae_rxn05173_c0 upper bound; oryzae_rxn05174_c0 upper bound; oryzae_SPMDabc upper bound; oryzae_TSULabc upper bound; oryzae_ILEabc upper bound; oryzae_rxn05180_c0 upper bound; oryzae_rxn05192_c0 upper bound; oryzae_FE3abc upper bound; oryzae_URAt2 lower bound; oryzae_URAt2 upper bound; oryzae_XANt2 lower bound; oryzae_XANt2 upper bound; oryzae_rxn05204_c0 lower bound; oryzae_rxn05204_c0 upper bound; oryzae_rxn05207_c0 lower bound; oryzae_rxn05207_c0 upper bound; oryzae_rxn05210_c0 lower bound; oryzae_rxn05210_c0 upper bound; oryzae_ALANA1tm lower bound; oryzae_ALANA1tm upper bound; oryzae_rxn05216_c0 lower bound; oryzae_rxn05216_c0 upper bound; oryzae_rxn05217_c0 lower bound; oryzae_rxn05217_c0 upper bound; oryzae_METabc upper bound; oryzae_rxn05229_oryzae_c0_oryzae_c upper bound; oryzae_RNDR1_oryzae_c upper bound; oryzae_RNDR2_oryzae_c upper bound; oryzae_CYSabc upper bound; oryzae_rxn05251_oryzae_c0_oryzae_c upper bound; oryzae_rxn05252_oryzae_c0_oryzae_c upper bound; oryzae_APSR_oryzae_c upper bound; oryzae_TDSRh_oryzae_c upper bound; oryzae_rxn05293_oryzae_c0_oryzae_c upper bound; oryzae_rxn05297_c0 lower bound; oryzae_rxn05297_c0 upper bound; oryzae_rxn05298_c0 lower bound; oryzae_rxn05298_c0 upper bound; oryzae_rxn05299_c0 lower bound; oryzae_rxn05299_c0 upper bound; oryzae_rxn05303_c0 lower bound; oryzae_rxn05303_c0 upper bound; oryzae_rxn05305_c0 upper bound; oryzae_PIt2m lower bound; oryzae_PIt2m upper bound; oryzae_rxn05322_oryzae_c0_oryzae_c lower bound; oryzae_rxn05323_oryzae_c0_oryzae_c lower bound; oryzae_rxn05324_oryzae_c0_oryzae_c lower bound; oryzae_rxn05325_oryzae_c0_oryzae_c lower bound; oryzae_rxn05326_oryzae_c0_oryzae_c lower bound; oryzae_rxn05327_oryzae_c0_oryzae_c lower bound; oryzae__3HAD40_1_oryzae_c upper bound; oryzae__3HAD60_oryzae_c lower bound; oryzae__3HAD60_oryzae_c upper bound; oryzae__3HAD160_oryzae_c lower bound; oryzae__3HAD160_oryzae_c upper bound; oryzae__3HAD100_oryzae_c lower bound; oryzae__3HAD100_oryzae_c upper bound; oryzae__3HAD80_oryzae_c upper bound; oryzae__3HAD140_oryzae_c lower bound; oryzae__3HAD140_oryzae_c upper bound; oryzae__3OAR160_oryzae_c lower bound; oryzae__3OAR160_oryzae_c upper bound; oryzae__3OAR60_oryzae_c lower bound; oryzae__3OAR60_oryzae_c upper bound; oryzae__3OAR100_oryzae_c lower bound; oryzae__3OAR40_1_oryzae_c lower bound; oryzae__3OAR40_1_oryzae_c upper bound; oryzae__3OAR120_oryzae_c lower bound; oryzae__3OAR120_oryzae_c upper bound; oryzae__3OAR80_oryzae_c lower bound; oryzae__3OAR80_oryzae_c upper bound; oryzae__3OAR140_oryzae_c lower bound; oryzae__3OAR140_oryzae_c upper bound; oryzae_rxn05343_oryzae_c0_oryzae_c upper bound; oryzae_rxn05344_oryzae_c0_oryzae_c upper bound; oryzae_rxn05345_oryzae_c0_oryzae_c upper bound; oryzae_rxn05346_oryzae_c0_oryzae_c upper bound; oryzae_KAS14_oryzae_c upper bound; oryzae_rxn05348_oryzae_c0_oryzae_c upper bound; oryzae_ACOATA_oryzae_c lower bound; oryzae_ACOATA_oryzae_c upper bound; oryzae_rxn05350_oryzae_c0_oryzae_c upper bound; oryzae_rxn05351_oryzae_c0_oryzae_c lower bound; oryzae_rxn05352_oryzae_c0_oryzae_c lower bound; oryzae_rxn05353_oryzae_c0_oryzae_c lower bound; oryzae_rxn05355_oryzae_c0_oryzae_c lower bound; oryzae_rxn05356_oryzae_c0_oryzae_c lower bound; oryzae_rxn05357_oryzae_c0_oryzae_c lower bound; oryzae_MCOATA_oryzae_c upper bound; oryzae_NH4t lower bound; oryzae_NH4t upper bound; oryzae_rxn05469_c0 lower bound; oryzae_rxn05469_c0 upper bound; oryzae_ACt2ipp lower bound; oryzae_ACt2ipp upper bound; oryzae_ALAt2pp lower bound; oryzae_ALAt2pp upper bound; oryzae_rxn05500_c0 lower bound; oryzae_rxn05500_c0 upper bound; oryzae_ASO3tex lower bound; oryzae_ASO3tex upper bound; oryzae_CA2abc1 upper bound; oryzae_rxn05516_c0 upper bound; oryzae_rxn05526_c0 upper bound; oryzae_CU2abcpp upper bound; oryzae_rxn05555_c0 upper bound; oryzae_rxn05559_c0 upper bound; oryzae_rxn05560_c0 upper bound; oryzae_rxn05561_c0 lower bound; oryzae_rxn05561_c0 upper bound; oryzae_rxn05593_c0 lower bound; oryzae_rxn05593_c0 upper bound.

Boundary reactions, fraction_reaction, leaves the system: oryzae_Kt2pp lower bound; oryzae_Kt2pp upper bound; oryzae_rxn05605_c0 lower bound; oryzae_rxn05605_c0 upper bound; oryzae_MOBDabc upper bound; oryzae_NA1ATPaseh upper bound; oryzae_NO2t3 lower bound; oryzae_NO2t3 upper bound; oryzae_rxn05628_c0 lower bound; oryzae_rxn05628_c0 upper bound; oryzae_rxn05634_c0 lower bound; oryzae_rxn05634_c0 upper bound; oryzae_rxn05635_c0 upper bound; oryzae_rxn05641_c0 upper bound; oryzae_RMNt lower bound; oryzae_RMNt upper bound; oryzae_rxn05651_c0 lower bound; oryzae_rxn05651_c0 upper bound; oryzae_rxn05654_c0 lower bound; oryzae_rxn05654_c0 upper bound; oryzae_XTSNt2 lower bound; oryzae_XTSNt2 upper bound; oryzae_AHSERL4_oryzae_c upper bound; oryzae_rxn05736_oryzae_c0_oryzae_c upper bound; oryzae_rxn05747_oryzae_c0_oryzae_c upper bound; oryzae_rxn05760_oryzae_c0_oryzae_c lower bound; oryzae_KATp_oryzae_c lower bound; oryzae_KATp_oryzae_c upper bound; oryzae_rxn05902_oryzae_c0_oryzae_c lower bound; oryzae_CYS_oryzae_c lower bound; oryzae_CYS_oryzae_c upper bound; oryzae_rxn05910_oryzae_c0_oryzae_c lower bound; oryzae_rxn05937_oryzae_c0_oryzae_c upper bound; oryzae_rxn05952_oryzae_c0_oryzae_c lower bound; oryzae_rxn05952_oryzae_c0_oryzae_c upper bound; oryzae_rxn05955_oryzae_c0_oryzae_c lower bound; oryzae_rxn05955_oryzae_c0_oryzae_c upper bound; oryzae_SHSL2_oryzae_c lower bound; oryzae_SHSL2_oryzae_c upper bound; oryzae_RE3511C_oryzae_c lower bound; oryzae_rxn06025_oryzae_c0_oryzae_c lower bound; oryzae_rxn06025_oryzae_c0_oryzae_c upper bound; oryzae_HACDp_oryzae_c lower bound; oryzae_HACDp_oryzae_c upper bound; oryzae_rxn06038_oryzae_c0_oryzae_c lower bound; oryzae_rxn06038_oryzae_c0_oryzae_c upper bound; oryzae_RNDR4_oryzae_c lower bound; oryzae_RNDR3_oryzae_c lower bound; oryzae_rxn06106_oryzae_c0_oryzae_c upper bound; oryzae_rxn06108_oryzae_c0_oryzae_c lower bound; oryzae_rxn06208_oryzae_c0_oryzae_c lower bound; oryzae_rxn06208_oryzae_c0_oryzae_c upper bound; oryzae_rxn06216_oryzae_c0_oryzae_c lower bound; oryzae_rxn06216_oryzae_c0_oryzae_c upper bound; oryzae_rxn06252_oryzae_c0_oryzae_c lower bound; oryzae_rxn06252_oryzae_c0_oryzae_c upper bound; oryzae_rxn06253_oryzae_c0_oryzae_c lower bound; oryzae_rxn06253_oryzae_c0_oryzae_c upper bound; oryzae_rxn06256_oryzae_c0_oryzae_c lower bound; oryzae_rxn06256_oryzae_c0_oryzae_c upper bound; oryzae_TYRTRS_oryzae_c lower bound; oryzae_TYRTRS_oryzae_c upper bound; oryzae_rxn06300_oryzae_c0_oryzae_c lower bound; oryzae_rxn06300_oryzae_c0_oryzae_c upper bound; oryzae_rxn06302_oryzae_c0_oryzae_c lower bound; oryzae_rxn06302_oryzae_c0_oryzae_c upper bound; oryzae_rxn06306_oryzae_c0_oryzae_c lower bound; oryzae_rxn06306_oryzae_c0_oryzae_c upper bound; oryzae_rxn06347_oryzae_c0_oryzae_c lower bound; oryzae_rxn06347_oryzae_c0_oryzae_c upper bound; oryzae_RE0066C_oryzae_c lower bound; oryzae_RE0066C_oryzae_c upper bound; oryzae_GCCa_oryzae_c lower bound; oryzae_GCCa_oryzae_c upper bound; oryzae_ARGTRS_oryzae_c lower bound; oryzae_ARGTRS_oryzae_c upper bound; oryzae_ASPTRS_Asn_oryzae_c upper bound; oryzae_ASNTRS_oryzae_c lower bound; oryzae_ASNTRS_oryzae_c upper bound; oryzae_CYSTRS_oryzae_c lower bound; oryzae_CYSTRS_oryzae_c upper bound; oryzae_GLNTRS_oryzae_c lower bound; oryzae_GLNTRS_oryzae_c upper bound; oryzae_HISTRS_oryzae_c lower bound; oryzae_HISTRS_oryzae_c upper bound; oryzae_LEUTRS_oryzae_c lower bound; oryzae_LEUTRS_oryzae_c upper bound; oryzae_METTRS_oryzae_c lower bound; oryzae_METTRS_oryzae_c upper bound; oryzae_PHETRS_oryzae_c lower bound; oryzae_PHETRS_oryzae_c upper bound; oryzae_PROTRS_oryzae_c lower bound; oryzae_PROTRS_oryzae_c upper bound; oryzae_SERTRS_oryzae_c lower bound; oryzae_SERTRS_oryzae_c upper bound; oryzae_THRTRS_oryzae_c lower bound; oryzae_THRTRS_oryzae_c upper bound; oryzae_VALTLh_oryzae_c lower bound; oryzae_VALTLh_oryzae_c upper bound; oryzae_rxn06485_oryzae_c0_oryzae_c lower bound; oryzae_rxn06485_oryzae_c0_oryzae_c upper bound; oryzae_GCCc lower bound; oryzae_GCCc upper bound; oryzae_ACACT6m_oryzae_c lower bound; oryzae_ACACT6m_oryzae_c upper bound; oryzae_GTHPDSOR_oryzae_c lower bound; oryzae_GTHPDSOR_oryzae_c upper bound; oryzae_rxn06556_oryzae_c0_oryzae_c upper bound; oryzae_GLUTRR_oryzae_c upper bound; oryzae_GCCb_oryzae_c upper bound; oryzae_rxn06624_oryzae_c0_oryzae_c lower bound; oryzae_rxn06624_oryzae_c0_oryzae_c upper bound; oryzae_rxn06630_oryzae_c0_oryzae_c lower bound; oryzae_rxn06630_oryzae_c0_oryzae_c upper bound; oryzae_rxn06641_oryzae_c0_oryzae_c lower bound; oryzae_rxn06641_oryzae_c0_oryzae_c upper bound; oryzae_BTNC_oryzae_c upper bound; oryzae_ACCOAC_1_oryzae_c upper bound; oryzae_rxn06698_oryzae_c0_oryzae_c lower bound; oryzae_rxn06698_oryzae_c0_oryzae_c upper bound; oryzae_U23GAAT_oryzae_c lower bound; oryzae_UAGAAT_oryzae_c upper bound; oryzae_rxn06774_oryzae_c0_oryzae_c lower bound; oryzae_rxn06774_oryzae_c0_oryzae_c upper bound; oryzae_HACD6_oryzae_c lower bound; oryzae_rxn06778_oryzae_c0_oryzae_c lower bound; oryzae_rxn06778_oryzae_c0_oryzae_c upper bound; oryzae_rxn06817_oryzae_c0_oryzae_c lower bound; oryzae_rxn06817_oryzae_c0_oryzae_c upper bound; oryzae_rxn06820_oryzae_c0_oryzae_c lower bound; oryzae_rxn06820_oryzae_c0_oryzae_c upper bound; oryzae_rxn06874_oryzae_c0_oryzae_c upper bound; oryzae_rxn06887_oryzae_c0_oryzae_c upper bound; oryzae_rxn06901_oryzae_c0_oryzae_c lower bound; oryzae_rxn06901_oryzae_c0_oryzae_c upper bound; oryzae_ASPTRS_oryzae_c lower bound; oryzae_ASPTRS_oryzae_c upper bound; oryzae_GLUTRS_oryzae_c upper bound; oryzae_CLD_oryzae_p upper bound; oryzae_rxn06979_oryzae_c0_oryzae_c upper bound; oryzae_rxn07243_oryzae_c0_oryzae_c upper bound; oryzae_DAPNH4T_oryzae_c upper bound; oryzae_CBPSam_oryzae_c upper bound; oryzae_UDPKAAT_oryzae_c lower bound; oryzae_UDPKAAT_oryzae_c upper bound; oryzae_rxn07482_oryzae_c0_oryzae_c lower bound; oryzae_rxn07482_oryzae_c0_oryzae_c upper bound; oryzae_rxn07579_oryzae_c0_oryzae_c upper bound; oryzae_CODSCL5BMT_oryzae_c lower bound; oryzae_CODSCL5BMT_oryzae_c upper bound.

Boundary reactions, fraction_reaction, leaves the system: oryzae_rxn07623_oryzae_c0_oryzae_c lower bound; oryzae_rxn07623_oryzae_c0_oryzae_c upper bound; oryzae_rxn07679_oryzae_c0_oryzae_c lower bound; oryzae_rxn07679_oryzae_c0_oryzae_c upper bound; oryzae_rxn07680_oryzae_c0_oryzae_c lower bound; oryzae_rxn07680_oryzae_c0_oryzae_c upper bound; oryzae_rxn07681_oryzae_c0_oryzae_c lower bound; oryzae_rxn07681_oryzae_c0_oryzae_c upper bound; oryzae_rxn07683_oryzae_c0_oryzae_c lower bound; oryzae_rxn07683_oryzae_c0_oryzae_c upper bound; oryzae_rxn07684_oryzae_c0_oryzae_c lower bound; oryzae_rxn07684_oryzae_c0_oryzae_c upper bound; oryzae_rxn07685_oryzae_c0_oryzae_c lower bound; oryzae_rxn07685_oryzae_c0_oryzae_c upper bound; oryzae_rxn07687_oryzae_c0_oryzae_c lower bound; oryzae_rxn07687_oryzae_c0_oryzae_c upper bound; oryzae_rxn07688_oryzae_c0_oryzae_c lower bound; oryzae_rxn07688_oryzae_c0_oryzae_c upper bound; oryzae_rxn07689_oryzae_c0_oryzae_c lower bound; oryzae_rxn07689_oryzae_c0_oryzae_c upper bound; oryzae_rxn07726_oryzae_c0_oryzae_c lower bound; oryzae_rxn07726_oryzae_c0_oryzae_c upper bound; oryzae_rxn07727_oryzae_c0_oryzae_c lower bound; oryzae_rxn07727_oryzae_c0_oryzae_c upper bound; oryzae_rxn07742_oryzae_c0_oryzae_c lower bound; oryzae_rxn07742_oryzae_c0_oryzae_c upper bound; oryzae_rxn07743_oryzae_c0_oryzae_c lower bound; oryzae_rxn07743_oryzae_c0_oryzae_c upper bound; oryzae_rxn07879_oryzae_c0_oryzae_c lower bound; oryzae_rxn07879_oryzae_c0_oryzae_c upper bound; oryzae_rxn07880_oryzae_c0_oryzae_c lower bound; oryzae_rxn07880_oryzae_c0_oryzae_c upper bound; oryzae_rxn07882_oryzae_c0_oryzae_c lower bound; oryzae_rxn07882_oryzae_c0_oryzae_c upper bound; oryzae_rxn07883_oryzae_c0_oryzae_c lower bound; oryzae_rxn07883_oryzae_c0_oryzae_c upper bound; oryzae_rxn07884_oryzae_c0_oryzae_c lower bound; oryzae_rxn07884_oryzae_c0_oryzae_c upper bound; oryzae_rxn07908_oryzae_c0_oryzae_c lower bound; oryzae_rxn07908_oryzae_c0_oryzae_c upper bound; oryzae_rxn07909_oryzae_c0_oryzae_c lower bound; oryzae_rxn07909_oryzae_c0_oryzae_c upper bound; oryzae_rxn07976_oryzae_c0_oryzae_c upper bound; oryzae_rxn07977_oryzae_c0_oryzae_c upper bound; oryzae_rxn07978_oryzae_c0_oryzae_c upper bound; oryzae_rxn07980_oryzae_c0_oryzae_c upper bound; oryzae_rxn07981_oryzae_c0_oryzae_c lower bound; oryzae_rxn07981_oryzae_c0_oryzae_c upper bound; oryzae_rxn07987_oryzae_c0_oryzae_c lower bound; oryzae_rxn07987_oryzae_c0_oryzae_c upper bound; oryzae_rxn07989_oryzae_c0_oryzae_c lower bound; oryzae_rxn07989_oryzae_c0_oryzae_c upper bound; oryzae_rxn07991_oryzae_c0_oryzae_c lower bound; oryzae_rxn07991_oryzae_c0_oryzae_c upper bound; oryzae_rxn07992_oryzae_c0_oryzae_c lower bound; oryzae_rxn07992_oryzae_c0_oryzae_c upper bound; oryzae_rxn07993_oryzae_c0_oryzae_c lower bound; oryzae_rxn07993_oryzae_c0_oryzae_c upper bound; oryzae_rxn07997_oryzae_c0_oryzae_c upper bound; oryzae_rxn07998_oryzae_c0_oryzae_c upper bound; oryzae_rxn08000_oryzae_c0_oryzae_c upper bound; oryzae_rxn08001_oryzae_c0_oryzae_c upper bound; oryzae_rxn08002_oryzae_c0_oryzae_c upper bound; oryzae_rxn08043_oryzae_c0_oryzae_c upper bound; oryzae_rxn08062_c0 lower bound; oryzae_rxn08062_c0 upper bound; oryzae_AKGDH_oryzae_c upper bound; oryzae_rxn08097_c0 upper bound; oryzae_rxn08111_oryzae_c0_oryzae_c upper bound; oryzae_AMMQLT8_oryzae_c upper bound; oryzae_rxn08131_oryzae_c0_oryzae_c upper bound; oryzae_rxn08141_c0 upper bound; oryzae_rxn08154_c0 upper bound; oryzae_rxn08160_c0 upper bound; oryzae_rxn08168_oryzae_c0_oryzae_c upper bound; oryzae_ATPS4m lower bound; oryzae_ATPS4m upper bound; oryzae_rxn08194_oryzae_c0_oryzae_c lower bound; oryzae_rxn08194_oryzae_c0_oryzae_c upper bound; oryzae_rxn08196_c0 lower bound; oryzae_rxn08196_c0 upper bound; oryzae_CLt3_2pp lower bound; oryzae_CLt3_2pp upper bound; oryzae_rxn08239_c0 upper bound; oryzae_rxn08240_c0 lower bound; oryzae_rxn08240_c0 upper bound; oryzae_rxn08262_c0 lower bound; oryzae_rxn08262_c0 upper bound; oryzae_rxn08270_c0 lower bound; oryzae_rxn08270_c0 upper bound; oryzae_rxn08275_c0 lower bound; oryzae_rxn08275_c0 upper bound; oryzae_rxn08278_c0 lower bound; oryzae_rxn08278_c0 upper bound; oryzae_CYSabc2pp upper bound; oryzae_rxn08288_c0 upper bound; oryzae_rxn08323_c0 lower bound; oryzae_rxn08323_c0 upper bound; oryzae_rxn08335_oryzae_c0_oryzae_c upper bound; oryzae_rxn08352_oryzae_c0_oryzae_c lower bound; oryzae_DMQMT_oryzae_c lower bound; oryzae_DMQMT_oryzae_c upper bound; oryzae_rxn08386_oryzae_c0_oryzae_c lower bound; oryzae_rxn08386_oryzae_c0_oryzae_c upper bound; oryzae_rxn08387_oryzae_c0_oryzae_c lower bound; oryzae_rxn08387_oryzae_c0_oryzae_c upper bound; oryzae_rxn08390_oryzae_c0_oryzae_c lower bound; oryzae_rxn08390_oryzae_c0_oryzae_c upper bound; oryzae_rxn08391_oryzae_c0_oryzae_c lower bound; oryzae_rxn08391_oryzae_c0_oryzae_c upper bound; oryzae_rxn08392_oryzae_c0_oryzae_c upper bound; oryzae_rxn08393_oryzae_c0_oryzae_c lower bound; oryzae_rxn08393_oryzae_c0_oryzae_c upper bound; oryzae_rxn08394_oryzae_c0_oryzae_c lower bound; oryzae_rxn08394_oryzae_c0_oryzae_c upper bound; oryzae_rxn08395_oryzae_c0_oryzae_c lower bound; oryzae_rxn08395_oryzae_c0_oryzae_c upper bound; oryzae_rxn08398_oryzae_c0_oryzae_c lower bound; oryzae_rxn08398_oryzae_c0_oryzae_c upper bound; oryzae_rxn08399_oryzae_c0_oryzae_c lower bound; oryzae_rxn08399_oryzae_c0_oryzae_c upper bound; oryzae_rxn08413_oryzae_c0_oryzae_c lower bound; oryzae_rxn08413_oryzae_c0_oryzae_c upper bound; oryzae_FA100ACPHi_oryzae_c upper bound; oryzae_rxn08434_oryzae_c0_oryzae_c upper bound; oryzae_rxn08438_oryzae_c0_oryzae_c upper bound; oryzae_FACOAE100_oryzae_c upper bound; oryzae_rxn08440_oryzae_c0_oryzae_c upper bound; oryzae_rxn08441_oryzae_c0_oryzae_c upper bound; oryzae_FACOAE180_oryzae_c upper bound; oryzae_rxn08448_c0 upper bound; oryzae_rxn08449_c0 upper bound; oryzae_rxn08450_c0 upper bound; oryzae_rxn08451_c0 upper bound; oryzae_rxn08452_c0 upper bound; oryzae_rxn08453_c0 upper bound; oryzae_rxn08454_c0 upper bound; oryzae_rxn08455_c0 upper bound; oryzae_rxn08456_c0 upper bound; oryzae_rxn08457_c0 upper bound; oryzae_FE2DMT1 lower bound; oryzae_FE2DMT1 upper bound; oryzae_FE2t3pp upper bound; oryzae_rxn08498_c0 lower bound; oryzae_rxn08498_c0 upper bound; oryzae_rxn08528_oryzae_c0_oryzae_c upper bound; oryzae_rxn08535_c0 upper bound; oryzae_GDPDPK_oryzae_c upper bound; oryzae_GLYCK2_oryzae_c upper bound; oryzae_rxn08655_oryzae_c0_oryzae_c upper bound.